Lipid Metabolism in an organism or community that the file does not name
Subsystem of 638_or_mb1_mdr_rdr_dp_mb2_lib_bz_fix (JorgeAEP/JorgeEspejel_MasterThesis), a genome-scale metabolic model of an organism or community that the file does not name. It holds 6 reactions and 4 genes.
The model file names no subsystems; reactions are grouped by the subsystem or pathway that their identifiers have in BiGG, VMH, KEGG or MetaCyc, so a group may be only a fragment of its pathway.

1. 3-Methyl-2-oxopentanoate:lipoamide oxidoreductase(decarboxylating and acceptor-2-methylpropanoylating) (3M2OPLOXRD), EC 1.2.4.4
   (S)-3-Methyl-2-oxopentanoate + H+ + Lipoamide → S-(2-Methylbutanoyl)-dihydrolipoamide + CO2  (cytosol)
   Genes: PIEJJB_00103 and PIEJJB_01996

2. S-2-methylbutanoyl-CoA enzyme N6-dihydrolipoyllysine (BKDC1)
   S-(2-Methylbutanoyl)-dihydrolipoamide + CoA ⇌ 2-Methylbutanoyl-CoA + Dihydrolipoamide  (cytosol)
   Genes: PIEJJB_00101

3. BKDC
   CoA + H+ + S-(2-Methylpropanoyl)-dihydrolipoamide ⇌ Dihydrolipoamide + Isobutyryl-CoA  (cytosol)
   Genes: PIEJJB_00101

4. Alkaline phosphatase (ALKP_1)
   Dihydroxyacetone phosphate + H2O → Dihydroxyacetone + Phosphate  (cytosol)
   Genes: PIEJJB_02138

5. BKDA2
   3-Methyl-2-oxobutanoate + Lipoamide → CO2 + S-(2-Methylpropanoyl)-dihydrolipoamide  (cytosol)
   Genes: PIEJJB_00103 and PIEJJB_01996

6. Transport by Glut-5 Transporter into Extracellular Space (GLCRt1)
   D-Glucarate [extracellular space] ⇌ D-Glucarate [cytosol]

Genes: PIEJJB_00103, PIEJJB_01996, PIEJJB_02138, PIEJJB_00101